One subsystem of allOutput (diCenzo-GC/S_meliloti_pSymA_swapping), a genome-scale metabolic model of an organism or community that the file does not name: 3 reactions and 3 genes.
The model file names no subsystems; reactions are grouped by the subsystem or pathway that their identifiers have in BiGG, VMH, KEGG or MetaCyc, so a group may be only a fragment of its pathway.

reaction | equation | compartment | EC | gene rule | PMID
L-Glutamate racemase | L-Glutamate <-> D-Glutamate | cytosol | 5.1.1.3 | smc00483 or (smc00483) | -
UDP-N-acetylmuramoyl-L-alanine:D-glutamate ligase(ADP-forming) | ATP + D-Glutamate + UDP-N-acetylmuramoyl-L-alanine -> H+ + Phosphate + ADP + UDP-N-acetylmuramoyl-L-alanyl-D-glutamate | cytosol | 6.3.2.9 | smc01864 or (smc01864) | -
UDP-N-acetylmuramate:L-alanine ligase (ADP-forming) | ATP + L-Alanine + UDP-MurNAc -> H+ + Phosphate + ADP + UDP-N-acetylmuramoyl-L-alanine | cytosol | 6.3.2.8 | smc01867 or (smc01867) | -

Subsystem: D-Glutamine and D-glutamate metabolism